Cardiolipin Biosynthesis CL(18:0/16:0/18:4(6Z,9Z,12Z,15Z)/22:6(4Z,7Z,10Z,13Z,16Z,19Z)) (SMP0289477)

Organism: Mus musculus
Category: Metabolite Pathway / Metabolic

Description
Cardiolipin (CL) is an important component of the inner mitochondrial membrane where it constitutes about 20% of the total lipid composition. It is essential for the optimal function of numerous enzymes that are involved in mitochondrial energy metabolism (Wikipedia). Cardiolipin biosynthesis occurs mainly in the mitochondria, but there also exists an alternative synthesis route for CDP-diacylglycerol that takes place in the endoplasmic reticulum. This second route may supplement this pathway. All membrane-localized enzymes are coloured dark green in the image. First, dihydroxyacetone phosphate (or glycerone phosphate) from glycolysis is used by the cytosolic enzyme glycerol-3-phosphate dehydrogenase [NAD(+)] to synthesize sn-glycerol 3-phosphate. Second, the mitochondrial outer membrane enzyme glycerol-3-phosphate acyltransferase esterifies an acyl-group to the sn-1 position of sn-glycerol 3-phosphate to form 1-acyl-sn-glycerol 3-phosphate (lysophosphatidic acid or LPA). Third, the enzyme 1-acyl-sn-glycerol-3-phosphate acyltransferase converts LPA into phosphatidic acid (PA or 1,2-diacyl-sn-glycerol 3-phosphate) by esterifying an acyl-group to the sn-2 position of the glycerol backbone. PA is then transferred to the inner mitochondrial membrane to continue cardiolipin synthesis. Fourth, magnesium-dependent phosphatidate cytidylyltransferase catalyzes the conversion of PA into CDP-diacylglycerol. Fifth, CDP-diacylglycerol--glycerol-3-phosphate 3-phosphatidyltransferase synthesizes phosphatidylglycerophosphate (PGP). Sixth, phosphatidylglycerophosphatase and protein-tyrosine phosphatase dephosphorylates PGP to form phosphatidylglycerol (PG). Last, cardiolipin synthase catalyzes the synthesis of cardiolipin by transferring a phosphatidyl group from a second CDP-diacylglycerol to PG. It requires a divalent metal cation cofactor.

References
PMID 3027100, PMID 3755721, PMID 3015943, PMID 1721057, PMID 16682971, PMID 16141072